Peptidoglycan biosynthesis in Clostridium perfringens (metagenomic species pangenome msp_0792)
Subsystem of Gut microbiome atlas model msp_0792, a genome-scale metabolic model of Clostridium perfringens (metagenomic species pangenome msp_0792). It holds 9 reactions.
The model file names no subsystems; reactions are grouped by the subsystem or pathway that their identifiers have in BiGG, VMH, KEGG or MetaCyc, so a group may be only a fragment of its pathway.

1. UDP-N-acetylmuramoyl-L-alanyl-D-glutamyl-L-lysine:alanyl-D-alanine, EC 6.3.2.10
   ATP + Ala-Ala + UDP-N-acetylmuramoyl-L-alanyl-D-glutamyl-L-lysine -> ADP + Phosphate + H+ + UDP-N-acetylmuramoyl-L-alanyl-D-glutamyl-L-lysyl-D-alanyl-D-alanine  (cytosol)

2. UDP-N-acetylmuramoyl-L-alanyl-D-glutamyl-L-lysine:alanyl-D-alanine, EC 6.3.2.10
   ATP + Ala-Ala + UDP-N-acetylmuramoyl-L-alanyl-gamma-D-glutamyl-L-lysine -> ADP + Phosphate + H+ + UDPMurAc(oyl-L-Ala-D-gamma-Glu-L-Lys-D-Ala-D-Ala)  (cytosol)

3. UDPMurAc(oyl-L-Ala-D-gamma-Glu-L-Lys-D-Ala-D-Ala):undecaprenyl-, EC 2.7.8.13
   Undecaprenylphosphate + UDPMurAc(oyl-L-Ala-D-gamma-Glu-L-Lys-D-Ala-D-Ala) <-> UMP + MurAc(oyl-L-Ala-D-gamma-Glu-L-Lys-D-Ala-D-Ala)-diphospho- undecaprenol  (cytosol)

4. UDPMurAc(oyl-L-Ala-D-gamma-Glu-L-Lys-D-Ala-D-Ala):undecaprenyl-, EC 2.7.8.13
   Undecaprenylphosphate + UDP-N-acetylmuramoyl-L-alanyl-D-glutamyl-6-carboxy-L-lysyl-D-alanyl- D-alanine <-> UMP + Undecaprenyl-diphospho-N-acetylmuramoyl-L-alanyl-D-glutamyl-meso-2-6-diaminopimeloyl-D-alanyl-D-alanine  (cytosol)

5. UDP-N-acetylglucosamine-N-acetylmuramyl-(pentapeptide)pyrophosphoryl-undecaprenol N-acetylglucosamine transferase, EC 2.4.1.227
   UDP-N-acetylglucosamine + Undecaprenyl-diphospho-N-acetylmuramoyl-L-alanyl-D-glutamyl-meso-2-6-diaminopimeloyl-D-alanyl-D-alanine <-> UDP + Undecaprenyl-diphospho-N-acetylmuramoyl--N-acetylglucosamine-L-ala-D-glu-meso-2-6-diaminopimeloyl-D-ala-D-ala  (cytosol)

6. UDP-N-acetylglucosamine-N-acetylmuramyl-(pentapeptide)pyrophosphoryl-undecaprenol N-acetylglucosamine transferase, EC 2.4.1.227
   UDP-N-acetylglucosamine + MurAc(oyl-L-Ala-D-gamma-Glu-L-Lys-D-Ala-D-Ala)-diphospho- undecaprenol <-> UDP + Undecaprenyl-diphospho-N-acetylmuramoyl-(N-acetylglucosamine)-L-alanyl-gamma-D-glutamyl-L-lysyl-D-alanyl-D-alanine  (cytosol)

7. Undecaprenyl-diphospho-N-acetylmuramoyl-(N-acetylglucosamine)-, EC 6.3.1.2
   ATP + NH3 + Undecaprenyl-diphospho-N-acetylmuramoyl-(N-acetylglucosamine)-L-alanyl-gamma-D-glutamyl-L-lysyl-D-alanyl-D-alanine -> ADP + Phosphate + H+ + Undecaprenyl-diphospho-N-acetylmuramoyl-(N-acetylglucosamine)-L-alanyl-D-isoglutaminyl-L-lysyl-D-alanyl-D-alanine  (cytosol)

8. glycyl-tRNA:undecaprenyl-diphospho-N-acetylmuramoyl-(N-acetylglucosamine)-L-alanyl-D-isoglutaminyl-L-lysyl-D-alanyl-D-alanine N6-glycyltransferase, EC 2.3.2.-
   Undecaprenyl-diphospho-N-acetylmuramoyl-(N-acetylglucosamine)-L-alanyl-D-isoglutaminyl-L-lysyl-D-alanyl-D-alanine + Glycyl-tRNA(Gly) <-> tRNA(Gly) + Und-PP-MurNAc-(GlcNAc)-L-Ala-D-isoglutaminyl-L-Lys-(Gly)-D-Ala-D-Ala  (cytosol)

9. Undecaprenyl-diphosphate phosphohydrolase, EC 3.6.1.27
   H2O + Bactoprenyl diphosphate -> Phosphate + H+ + Undecaprenylphosphate  (cytosol)